Pathway: Metabolic pathways - Thermogutta terrifontis (part 1 of 6)
KEGG pathway ttf01100
Organism: Thermogutta terrifontis (Prokaryotes > Bacteria > Planctomycetota > Thermogutta)
Genes are placed on KEGG's reference pathway by orthology. The organism may not use every step.
Class: Pathway map

Fatty acid biosynthesis, elongation (module M00083, complete in this genome)
1) Acetyl-[acyl-carrier protein] + Malonyl-[acyl-carrier protein] <=> Acetoacetyl-[acp]. Acetyl-[acyl-carrier protein] + Malonyl-[acyl-carrier protein] <=> Acetoacetyl-[acp] + CO2 + Acyl-carrier protein (R04355, EC 2.3.1.179). Catalysed by 3-oxoacyl-[acyl-carrier-protein] synthase II: THTE_1349, THTE_2140, THTE_2403, THTE_2594, THTE_3527.
2) Acetoacetyl-[acp] <=> (3R)-3-Hydroxybutanoyl-[acyl-carrier protein]. (3R)-3-Hydroxybutanoyl-[acyl-carrier protein] + NADP+ <=> Acetoacetyl-[acp] + NADPH + H+ (R04533, EC 1.1.1.100). Catalysed by 3-oxoacyl-[acyl-carrier protein] reductase: THTE_2229, THTE_2592, THTE_3530.
3) (3R)-3-Hydroxybutanoyl-[acyl-carrier protein] <=> But-2-enoyl-[acyl-carrier protein]. (3R)-3-Hydroxybutanoyl-[acyl-carrier protein] <=> But-2-enoyl-[acyl-carrier protein] + H2O (R04428, EC 4.2.1.59). Catalysed by 3-hydroxyacyl-[acyl-carrier-protein] dehydratase: THTE_3247, THTE_3528, THTE_3531.
4) But-2-enoyl-[acyl-carrier protein] <=> Butyryl-[acp]. Butyryl-[acp] + NAD+ <=> But-2-enoyl-[acyl-carrier protein] + NADH + H+ (R04429, EC 1.3.1.9). Catalysed by enoyl-[acyl-carrier protein] reductase I: THTE_1968. Alternatively: Butyryl-[acp] + NADP+ <=> But-2-enoyl-[acyl-carrier protein] + NADPH + H+ (R04430, EC 1.3.1.10). Catalysed by enoyl-[acyl-carrier protein] reductase I: THTE_1968.
5) Butyryl-[acp] + Malonyl-[acyl-carrier protein] <=> 3-Oxohexanoyl-[acp]. Butyryl-[acp] + Malonyl-[acyl-carrier protein] <=> 3-Oxohexanoyl-[acp] + CO2 + Acyl-carrier protein (R04952, EC 2.3.1.179). Catalysed by 3-oxoacyl-[acyl-carrier-protein] synthase II: THTE_1349, THTE_2140, THTE_2403, THTE_2594, THTE_3527.
6) 3-Oxohexanoyl-[acp] <=> (3R)-3-Hydroxyhexanoyl-[acyl-carrier protein]. (3R)-3-Hydroxyhexanoyl-[acyl-carrier protein] + NADP+ <=> 3-Oxohexanoyl-[acp] + NADPH + H+ (R04953, EC 1.1.1.100). Catalysed by 3-oxoacyl-[acyl-carrier protein] reductase: THTE_2229, THTE_2592, THTE_3530.
7) (3R)-3-Hydroxyhexanoyl-[acyl-carrier protein] <=> trans-Hex-2-enoyl-[acp]. (3R)-3-Hydroxyhexanoyl-[acyl-carrier protein] <=> trans-Hex-2-enoyl-[acp] + H2O (R04954, EC 4.2.1.59). Catalysed by 3-hydroxyacyl-[acyl-carrier-protein] dehydratase: THTE_3247, THTE_3528, THTE_3531.
8) trans-Hex-2-enoyl-[acp] <=> Hexanoyl-[acp]. Hexanoyl-[acp] + NAD+ <=> trans-Hex-2-enoyl-[acp] + NADH + H+ (R04955, EC 1.3.1.9). Catalysed by enoyl-[acyl-carrier protein] reductase I: THTE_1968. Alternatively: Hexanoyl-[acp] + NADP+ <=> trans-Hex-2-enoyl-[acp] + NADPH + H+ (R04956, EC 1.3.1.10). Catalysed by enoyl-[acyl-carrier protein] reductase I: THTE_1968.
9) Hexanoyl-[acp] + Malonyl-[acyl-carrier protein] <=> 3-Oxooctanoyl-[acp]. Hexanoyl-[acp] + Malonyl-[acyl-carrier protein] <=> 3-Oxooctanoyl-[acp] + CO2 + Acyl-carrier protein (R04957, EC 2.3.1.179). Catalysed by 3-oxoacyl-[acyl-carrier-protein] synthase II: THTE_1349, THTE_2140, THTE_2403, THTE_2594, THTE_3527.
10) 3-Oxooctanoyl-[acp] <=> (3R)-3-Hydroxyoctanoyl-[acyl-carrier protein]. (3R)-3-Hydroxyoctanoyl-[acyl-carrier protein] + NADP+ <=> 3-Oxooctanoyl-[acp] + NADPH + H+ (R04536, EC 1.1.1.100). Catalysed by 3-oxoacyl-[acyl-carrier protein] reductase: THTE_2229, THTE_2592, THTE_3530.
11) (3R)-3-Hydroxyoctanoyl-[acyl-carrier protein] <=> trans-Oct-2-enoyl-[acp]. (3R)-3-Hydroxyoctanoyl-[acyl-carrier protein] <=> trans-Oct-2-enoyl-[acp] + H2O (R04537, EC 4.2.1.59). Catalysed by 3-hydroxyacyl-[acyl-carrier-protein] dehydratase: THTE_3247, THTE_3528, THTE_3531.
12) trans-Oct-2-enoyl-[acp] <=> Octanoyl-[acp]. Octanoyl-[acp] + NAD+ <=> trans-Oct-2-enoyl-[acp] + NADH + H+ (R04958, EC 1.3.1.9). Catalysed by enoyl-[acyl-carrier protein] reductase I: THTE_1968. Alternatively: Octanoyl-[acp] + NADP+ <=> trans-Oct-2-enoyl-[acp] + NADPH + H+ (R04959, EC 1.3.1.10). Catalysed by enoyl-[acyl-carrier protein] reductase I: THTE_1968.
13) Octanoyl-[acp] + Malonyl-[acyl-carrier protein] <=> 3-Oxodecanoyl-[acp]. Octanoyl-[acp] + Malonyl-[acyl-carrier protein] <=> 3-Oxodecanoyl-[acp] + CO2 + Acyl-carrier protein (R04960, EC 2.3.1.179). Catalysed by 3-oxoacyl-[acyl-carrier-protein] synthase II: THTE_1349, THTE_2140, THTE_2403, THTE_2594, THTE_3527.
14) 3-Oxodecanoyl-[acp] <=> (3R)-3-Hydroxydecanoyl-[acyl-carrier protein]. (3R)-3-Hydroxydecanoyl-[acyl-carrier protein] + NADP+ <=> 3-Oxodecanoyl-[acp] + NADPH (R04534, EC 1.1.1.100). Catalysed by 3-oxoacyl-[acyl-carrier protein] reductase: THTE_2229, THTE_2592, THTE_3530.
15) (3R)-3-Hydroxydecanoyl-[acyl-carrier protein] <=> trans-Dec-2-enoyl-[acp]. (3R)-3-Hydroxydecanoyl-[acyl-carrier protein] <=> trans-Dec-2-enoyl-[acp] + H2O (R04535, EC 4.2.1.59). Catalysed by 3-hydroxyacyl-[acyl-carrier-protein] dehydratase: THTE_3247, THTE_3528, THTE_3531.
16) trans-Dec-2-enoyl-[acp] <=> Decanoyl-[acp]. Decanoyl-[acp] + NAD+ <=> trans-Dec-2-enoyl-[acp] + NADH + H+ (R04961, EC 1.3.1.9). Catalysed by enoyl-[acyl-carrier protein] reductase I: THTE_1968. Alternatively: Decanoyl-[acp] + NADP+ <=> trans-Dec-2-enoyl-[acp] + NADPH + H+ (R04962, EC 1.3.1.10). Catalysed by enoyl-[acyl-carrier protein] reductase I: THTE_1968.
17) Decanoyl-[acp] + Malonyl-[acyl-carrier protein] <=> 3-Oxododecanoyl-[acp]. Decanoyl-[acp] + Malonyl-[acyl-carrier protein] <=> 3-Oxododecanoyl-[acp] + CO2 + Acyl-carrier protein (R04963, EC 2.3.1.179). Catalysed by 3-oxoacyl-[acyl-carrier-protein] synthase II: THTE_1349, THTE_2140, THTE_2403, THTE_2594, THTE_3527.
18) 3-Oxododecanoyl-[acp] <=> (3R)-3-Hydroxydodecanoyl-[acyl-carrier protein]. (3R)-3-Hydroxydodecanoyl-[acyl-carrier protein] + NADP+ <=> 3-Oxododecanoyl-[acp] + NADPH + H+ (R04964, EC 1.1.1.100). Catalysed by 3-oxoacyl-[acyl-carrier protein] reductase: THTE_2229, THTE_2592, THTE_3530.
19) (3R)-3-Hydroxydodecanoyl-[acyl-carrier protein] <=> trans-Dodec-2-enoyl-[acp]. (3R)-3-Hydroxydodecanoyl-[acyl-carrier protein] <=> trans-Dodec-2-enoyl-[acp] + H2O (R04965, EC 4.2.1.59). Catalysed by 3-hydroxyacyl-[acyl-carrier-protein] dehydratase: THTE_3247, THTE_3528, THTE_3531.
20) trans-Dodec-2-enoyl-[acp] <=> Dodecanoyl-[acyl-carrier protein]. Dodecanoyl-[acyl-carrier protein] + NAD+ <=> trans-Dodec-2-enoyl-[acp] + NADH + H+ (R04724, EC 1.3.1.9). Catalysed by enoyl-[acyl-carrier protein] reductase I: THTE_1968. Alternatively: Dodecanoyl-[acyl-carrier protein] + NADP+ <=> trans-Dodec-2-enoyl-[acp] + NADPH + H+ (R04725, EC 1.3.1.10). Catalysed by enoyl-[acyl-carrier protein] reductase I: THTE_1968.
21) Dodecanoyl-[acyl-carrier protein] + Malonyl-[acyl-carrier protein] <=> 3-Oxotetradecanoyl-[acp]. Dodecanoyl-[acyl-carrier protein] + Malonyl-[acyl-carrier protein] <=> 3-Oxotetradecanoyl-[acp] + CO2 + Acyl-carrier protein (R04726, EC 2.3.1.179). Catalysed by 3-oxoacyl-[acyl-carrier-protein] synthase II: THTE_1349, THTE_2140, THTE_2403, THTE_2594, THTE_3527.
22) 3-Oxotetradecanoyl-[acp] <=> (3R)-3-Hydroxytetradecanoyl-[acyl-carrier protein]. (3R)-3-Hydroxytetradecanoyl-[acyl-carrier protein] + NADP+ <=> 3-Oxotetradecanoyl-[acp] + NADPH + H+ (R04566, EC 1.1.1.100). Catalysed by 3-oxoacyl-[acyl-carrier protein] reductase: THTE_2229, THTE_2592, THTE_3530.
23) (3R)-3-Hydroxytetradecanoyl-[acyl-carrier protein] <=> trans-Tetradec-2-enoyl-[acp]. (3R)-3-Hydroxytetradecanoyl-[acyl-carrier protein] <=> trans-Tetradec-2-enoyl-[acp] + H2O (R04568, EC 4.2.1.59). Catalysed by 3-hydroxyacyl-[acyl-carrier-protein] dehydratase: THTE_3247, THTE_3528, THTE_3531.
24) trans-Tetradec-2-enoyl-[acp] <=> Tetradecanoyl-[acp]. Tetradecanoyl-[acp] + NAD+ <=> trans-Tetradec-2-enoyl-[acp] + NADH + H+ (R04966, EC 1.3.1.9). Catalysed by enoyl-[acyl-carrier protein] reductase I: THTE_1968. Alternatively: Tetradecanoyl-[acp] + NADP+ <=> trans-Tetradec-2-enoyl-[acp] + NADPH + H+ (R04967, EC 1.3.1.10). Catalysed by enoyl-[acyl-carrier protein] reductase I: THTE_1968.
25) Tetradecanoyl-[acp] + Malonyl-[acyl-carrier protein] <=> 3-Oxohexadecanoyl-[acp]. Tetradecanoyl-[acp] + Malonyl-[acyl-carrier protein] <=> 3-Oxohexadecanoyl-[acp] + CO2 + Acyl-carrier protein (R04968, EC 2.3.1.179). Catalysed by 3-oxoacyl-[acyl-carrier-protein] synthase II: THTE_1349, THTE_2140, THTE_2403, THTE_2594, THTE_3527.
26) 3-Oxohexadecanoyl-[acp] <=> (3R)-3-Hydroxypalmitoyl-[acyl-carrier protein]. (3R)-3-Hydroxypalmitoyl-[acyl-carrier protein] + NADP+ <=> 3-Oxohexadecanoyl-[acp] + NADPH + H+ (R04543, EC 1.1.1.100). Catalysed by 3-oxoacyl-[acyl-carrier protein] reductase: THTE_2229, THTE_2592, THTE_3530.
27) (3R)-3-Hydroxypalmitoyl-[acyl-carrier protein] <=> trans-Hexadec-2-enoyl-[acp]. (3R)-3-Hydroxypalmitoyl-[acyl-carrier protein] <=> trans-Hexadec-2-enoyl-[acp] + H2O (R04544, EC 4.2.1.59). Catalysed by 3-hydroxyacyl-[acyl-carrier-protein] dehydratase: THTE_3247, THTE_3528, THTE_3531.
28) trans-Hexadec-2-enoyl-[acp] <=> Hexadecanoyl-[acp]. Hexadecanoyl-[acp] + NAD+ <=> trans-Hexadec-2-enoyl-[acp] + NADH + H+ (R04969, EC 1.3.1.9). Catalysed by enoyl-[acyl-carrier protein] reductase I: THTE_1968. Alternatively: Hexadecanoyl-[acp] + NADP+ <=> trans-Hexadec-2-enoyl-[acp] + NADPH + H+ (R04970, EC 1.3.1.10). Catalysed by enoyl-[acyl-carrier protein] reductase I: THTE_1968.

Valine/isoleucine biosynthesis, pyruvate => valine / 2-oxobutanoate => isoleucine (module M00019, complete in this genome)
1) Pyruvate <=> (S)-2-Acetolactate. (S)-2-Acetolactate + CO2 <=> 2 Pyruvate (R00226, EC 2.2.1.6). Catalysed by acetolactate synthase I/II/III large subunit: THTE_1918; acetolactate synthase I/III small subunit: THTE_0295.
2) (S)-2-Acetolactate <=> 3-Hydroxy-3-methyl-2-oxobutanoic acid (R05071, EC 1.1.1.86). Catalysed by ketol-acid reductoisomerase: THTE_0296.
3) 3-Hydroxy-3-methyl-2-oxobutanoic acid => (R)-2,3-Dihydroxy-3-methylbutanoate. (R)-2,3-Dihydroxy-3-methylbutanoate + NADP+ <=> 3-Hydroxy-3-methyl-2-oxobutanoic acid + NADPH + H+ (R04440, EC 1.1.1.86). Catalysed by ketol-acid reductoisomerase: THTE_0296.
  Alternative to steps 2-3: (S)-2-Acetolactate => (R)-2,3-Dihydroxy-3-methylbutanoate. (R)-2,3-Dihydroxy-3-methylbutanoate + NADP+ <=> (S)-2-Acetolactate + NADPH + H+ (R04439, EC 1.1.1.86). Catalysed by ketol-acid reductoisomerase: THTE_0296.
4) (R)-2,3-Dihydroxy-3-methylbutanoate <=> 3-Methyl-2-oxobutanoic acid. (R)-2,3-Dihydroxy-3-methylbutanoate <=> 3-Methyl-2-oxobutanoic acid + H2O (R04441, EC 4.2.1.9). Catalysed by dihydroxy-acid dehydratase: THTE_0073.
5) 3-Methyl-2-oxobutanoic acid <=> L-Valine. L-Valine + 2-Oxoglutarate <=> 3-Methyl-2-oxobutanoic acid + L-Glutamate (R01214, EC 2.6.1.42). Catalysed by branched-chain amino acid aminotransferase: THTE_0500.
6) New starting compound: 2-Oxobutanoate <=> (S)-2-Aceto-2-hydroxybutanoate. Pyruvate + 2-Oxobutanoate <=> (S)-2-Aceto-2-hydroxybutanoate + CO2 (R08648, EC 2.2.1.6). Catalysed by acetolactate synthase I/II/III large subunit: THTE_1918; acetolactate synthase I/III small subunit: THTE_0295.
7) (S)-2-Aceto-2-hydroxybutanoate <=> (R)-3-Hydroxy-3-methyl-2-oxopentanoate (R05069, EC 1.1.1.86). Catalysed by ketol-acid reductoisomerase: THTE_0296.
8) (R)-3-Hydroxy-3-methyl-2-oxopentanoate => (R)-2,3-Dihydroxy-3-methylpentanoate. (R)-2,3-Dihydroxy-3-methylpentanoate + NADP+ <=> (R)-3-Hydroxy-3-methyl-2-oxopentanoate + NADPH + H+ (R05068, EC 1.1.1.86). Catalysed by ketol-acid reductoisomerase: THTE_0296.
9) (R)-2,3-Dihydroxy-3-methylpentanoate <=> (S)-3-Methyl-2-oxopentanoic acid. (R)-2,3-Dihydroxy-3-methylpentanoate <=> (S)-3-Methyl-2-oxopentanoic acid + H2O (R05070, EC 4.2.1.9). Catalysed by dihydroxy-acid dehydratase: THTE_0073.
10) (S)-3-Methyl-2-oxopentanoic acid <=> L-Isoleucine. L-Isoleucine + 2-Oxoglutarate <=> (S)-3-Methyl-2-oxopentanoic acid + L-Glutamate (R02199, EC 2.6.1.42). Catalysed by branched-chain amino acid aminotransferase: THTE_0500.

Citrate cycle (TCA cycle, Krebs cycle) (module M00009, complete in this genome)
1) Acetyl-CoA + Oxaloacetate <=> Citrate. Citrate + CoA <=> Acetyl-CoA + H2O + Oxaloacetate (R00351, EC 2.3.3.1). Catalysed by citrate synthase: THTE_1896.
2) Citrate <=> Isocitrate. Citrate <=> cis-Aconitate + H2O (R01325, EC 4.2.1.3). Catalysed by aconitate hydratase A / 2-methylisocitrate dehydratase: THTE_3127. Then: Isocitrate <=> cis-Aconitate + H2O (R01900, EC 4.2.1.3). Catalysed by aconitate hydratase A / 2-methylisocitrate dehydratase: THTE_3127. Alternatively: Citrate <=> Isocitrate (R01324, EC 4.2.1.3). Catalysed by aconitate hydratase A / 2-methylisocitrate dehydratase: THTE_3127.
3) Isocitrate <=> 2-Oxoglutarate. Isocitrate + NAD+ <=> 2-Oxoglutarate + CO2 + NADH + H+ (R00709, EC 1.1.1.41). Catalysed by isocitrate dehydrogenase (NAD+): THTE_1950.
4) 2-Oxoglutarate + Enzyme N6-(lipoyl)lysine => [Dihydrolipoyllysine-residue succinyltransferase] S-succinyldihydrolipoyllysine. Reaction R00621 then R03316 or R01700. No gene is listed for this step.
5) [Dihydrolipoyllysine-residue succinyltransferase] S-succinyldihydrolipoyllysine => Succinyl-CoA + Enzyme N6-(dihydrolipoyl)lysine. Reaction R02570. No gene is listed for this step.
6) Enzyme N6-(dihydrolipoyl)lysine <=> Enzyme N6-(lipoyl)lysine. Enzyme N6-(dihydrolipoyl)lysine + NAD+ <=> Enzyme N6-(lipoyl)lysine + NADH + H+ (R07618, EC 1.8.1.4). Catalysed by dihydrolipoyl dehydrogenase: THTE_2676.
  Alternative to steps 4-5: 2-Oxoglutarate <=> Succinyl-CoA. 2 Reduced ferredoxin + Succinyl-CoA + CO2 + 2 H+ <=> 2 Oxidized ferredoxin + 2-Oxoglutarate + CoA (R01197, EC 1.2.7.11, 1.2.7.3). Catalysed by 2-oxoglutarate/2-oxoacid ferredoxin oxidoreductase subunit alpha: THTE_0056; 2-oxoglutarate/2-oxoacid ferredoxin oxidoreductase subunit beta: THTE_0055.
7) Succinyl-CoA <=> Succinate. ATP + Succinate + CoA <=> ADP + Orthophosphate + Succinyl-CoA (R00405, EC 6.2.1.5). Catalysed by succinyl-CoA synthetase alpha subunit: THTE_3900; succinyl-CoA synthetase beta subunit: THTE_3898.
8) Succinate <=> Fumarate. Quinone + Succinate <=> Hydroquinone + Fumarate (R02164, EC 1.3.5.1). Catalysed by succinate dehydrogenase flavoprotein subunit: THTE_3869; succinate dehydrogenase iron-sulfur subunit: THTE_3868; succinate dehydrogenase cytochrome b subunit: THTE_3870.
9) Fumarate <=> (S)-Malate. (S)-Malate <=> Fumarate + H2O (R01082, EC 4.2.1.2). Catalysed by fumarate hydratase, class II: THTE_0765.
10) (S)-Malate <=> Oxaloacetate. (S)-Malate + NAD+ <=> Oxaloacetate + NADH + H+ (R00342, EC 1.1.1.37). Catalysed by malate dehydrogenase: THTE_1184.

Glycolysis (Embden-Meyerhof pathway), glucose => pyruvate (module M00001, complete in this genome)
1) alpha-D-Glucose <=> alpha-D-Glucose 6-phosphate. ATP + alpha-D-Glucose <=> ADP + alpha-D-Glucose 6-phosphate (R01786, EC 2.7.1.2). Catalysed by glucokinase: THTE_0095, THTE_2175, THTE_3207, THTE_4164.
2) alpha-D-Glucose 6-phosphate <=> D-Fructose 6-phosphate (R13199, EC 5.3.1.9). Catalysed by glucose-6-phosphate isomerase: THTE_1855.
3) D-Fructose 6-phosphate <=> D-Fructose 1,6-bisphosphate. ATP + D-Fructose 6-phosphate <=> ADP + D-Fructose 1,6-bisphosphate (R00756, EC 2.7.1.11). Catalysed by 6-phosphofructokinase 1: THTE_2190; ATP-dependent phosphofructokinase / diphosphate-dependent phosphofructokinase: THTE_0093, THTE_1056, THTE_2629.
4) D-Fructose 1,6-bisphosphate <=> Glycerone phosphate + D-Glyceraldehyde 3-phosphate (R01068, EC 4.1.2.13). Catalysed by fructose-bisphosphate aldolase, class II: THTE_1419.
5) Glycerone phosphate <=> D-Glyceraldehyde 3-phosphate. D-Glyceraldehyde 3-phosphate <=> Glycerone phosphate (R01015, EC 5.3.1.1). Catalysed by triosephosphate isomerase (TIM): THTE_0046.
6) D-Glyceraldehyde 3-phosphate <=> 3-Phospho-D-glyceroyl phosphate. D-Glyceraldehyde 3-phosphate + Orthophosphate + NAD+ <=> 3-Phospho-D-glyceroyl phosphate + NADH + H+ (R01061, EC 1.2.1.12). Catalysed by glyceraldehyde 3-phosphate dehydrogenase (phosphorylating): THTE_2985.
7) 3-Phospho-D-glyceroyl phosphate <=> 3-Phospho-D-glycerate. ATP + 3-Phospho-D-glycerate <=> ADP + 3-Phospho-D-glyceroyl phosphate (R01512, EC 2.7.2.3). Catalysed by phosphoglycerate kinase: THTE_3374.
8) 3-Phospho-D-glycerate <=> 2-Phospho-D-glycerate. 2-Phospho-D-glycerate <=> 3-Phospho-D-glycerate (R01518, EC 5.4.2.11, 5.4.2.12). Catalysed by 2,3-bisphosphoglycerate-dependent phosphoglycerate mutase: THTE_2768; 2,3-bisphosphoglycerate-independent phosphoglycerate mutase: THTE_0470, THTE_1181.
9) 2-Phospho-D-glycerate <=> Phosphoenolpyruvate. 2-Phospho-D-glycerate <=> Phosphoenolpyruvate + H2O (R00658, EC 4.2.1.11). Catalysed by enolase 1/2/3: THTE_1986.
10) Phosphoenolpyruvate <=> Pyruvate. ATP + Pyruvate <=> ADP + Phosphoenolpyruvate (R00200, EC 2.7.1.40). Catalysed by pyruvate kinase: THTE_3477.

Heme biosynthesis, bacteria, glutamyl-tRNA => coproporphyrin III => heme (module M00926, complete in this genome)
1) L-Glutamyl-tRNA(Glu) <=> (S)-4-Amino-5-oxopentanoate. L-Glutamyl-tRNA(Glu) + NADPH + H+ <=> (S)-4-Amino-5-oxopentanoate + tRNA(Glu) + NADP+ (R04109, EC 1.2.1.70). Catalysed by glutamyl-tRNA reductase: THTE_1306.
2) (S)-4-Amino-5-oxopentanoate <=> 5-Aminolevulinate. 5-Aminolevulinate <=> (S)-4-Amino-5-oxopentanoate (R02272, EC 5.4.3.8). Catalysed by glutamate-1-semialdehyde 2,1-aminomutase: THTE_3505.
3) 5-Aminolevulinate <=> Porphobilinogen. 2 5-Aminolevulinate <=> Porphobilinogen + 2 H2O (R00036, EC 4.2.1.24). Catalysed by porphobilinogen synthase: THTE_4456.
4) Porphobilinogen <=> Hydroxymethylbilane. 4 Porphobilinogen + H2O <=> Hydroxymethylbilane + 4 Ammonia (R00084, EC 2.5.1.61). Catalysed by hydroxymethylbilane synthase: THTE_4360.
5) Hydroxymethylbilane <=> Uroporphyrinogen III. Hydroxymethylbilane <=> Uroporphyrinogen III + H2O (R03165, EC 4.2.1.75). Catalysed by uroporphyrinogen III methyltransferase / synthase: THTE_2214.
6) Uroporphyrinogen III <=> Coproporphyrinogen III. Uroporphyrinogen III <=> Coproporphyrinogen III + 4 CO2 (R03197, EC 4.1.1.37). Catalysed by uroporphyrinogen decarboxylase: THTE_0542, THTE_0725, THTE_1441, THTE_3644, THTE_3703.
7) Coproporphyrinogen III <=> Coproporphyrin III. Coproporphyrinogen III + 3 Oxygen <=> Coproporphyrin III + 3 Hydrogen peroxide (R04178, EC 1.3.3.15). Catalysed by protoporphyrinogen/coproporphyrinogen III oxidase: THTE_0437.
8) Coproporphyrin III <=> Fe-coproporphyrin III. Fe-coproporphyrin III + 2 H+ <=> Coproporphyrin III + Fe2+ (R11329, EC 4.99.1.9). Catalysed by protoporphyrin/coproporphyrin ferrochelatase: THTE_1243.
9) Fe-coproporphyrin III <=> Heme. Fe-coproporphyrin III + 2 Hydrogen peroxide <=> Heme + 2 CO2 + 4 H2O (R11522, EC 1.3.98.5). Catalysed by hydrogen peroxide-dependent heme synthase: THTE_3205.

Lysine biosynthesis, DAP aminotransferase pathway, aspartate => lysine (module M00527, complete in this genome)
1) L-Aspartate <=> 4-Phospho-L-aspartate. ATP + L-Aspartate <=> ADP + 4-Phospho-L-aspartate (R00480, EC 2.7.2.4). Catalysed by aspartate kinase: THTE_0468.
2) 4-Phospho-L-aspartate <=> L-Aspartate 4-semialdehyde. L-Aspartate 4-semialdehyde + Orthophosphate + NADP+ <=> 4-Phospho-L-aspartate + NADPH + H+ (R02291, EC 1.2.1.11). Catalysed by aspartate-semialdehyde dehydrogenase: THTE_1840.
3) L-Aspartate 4-semialdehyde <=> (2S,4S)-4-Hydroxy-2,3,4,5-tetrahydrodipicolinate. L-Aspartate 4-semialdehyde + Pyruvate <=> (2S,4S)-4-Hydroxy-2,3,4,5-tetrahydrodipicolinate + H2O (R10147, EC 4.3.3.7). Catalysed by 4-hydroxy-tetrahydrodipicolinate synthase: THTE_2478.
4) (2S,4S)-4-Hydroxy-2,3,4,5-tetrahydrodipicolinate <=> 2,3,4,5-Tetrahydrodipicolinate. 2,3,4,5-Tetrahydrodipicolinate + NAD+ + H2O <=> (2S,4S)-4-Hydroxy-2,3,4,5-tetrahydrodipicolinate + NADH + H+ (R04198, EC 1.17.1.8). Catalysed by 4-hydroxy-tetrahydrodipicolinate reductase: THTE_2447. Alternatively: 2,3,4,5-Tetrahydrodipicolinate + NADP+ + H2O <=> (2S,4S)-4-Hydroxy-2,3,4,5-tetrahydrodipicolinate + NADPH + H+ (R04199, EC 1.17.1.8). Catalysed by 4-hydroxy-tetrahydrodipicolinate reductase: THTE_2447.
5) 2,3,4,5-Tetrahydrodipicolinate <=> LL-2,6-Diaminoheptanedioate. LL-2,6-Diaminoheptanedioate + 2-Oxoglutarate <=> 2,3,4,5-Tetrahydrodipicolinate + L-Glutamate + H2O (R07613, EC 2.6.1.83). Catalysed by LL-diaminopimelate aminotransferase: THTE_4258.
6) LL-2,6-Diaminoheptanedioate <=> meso-2,6-Diaminoheptanedioate (R02735, EC 5.1.1.7). Catalysed by diaminopimelate epimerase: THTE_2008.
7) meso-2,6-Diaminoheptanedioate <=> L-Lysine. meso-2,6-Diaminoheptanedioate <=> L-Lysine + CO2 (R00451, EC 4.1.1.20). Catalysed by diaminopimelate decarboxylase: THTE_3475.

PreQ1 biosynthesis, GTP => 7-Aminomethyl-7-deazaguanine (module M00988, complete in this genome)
1) GTP <=> Formamidopyrimidine nucleoside triphosphate. GTP + H2O <=> Formamidopyrimidine nucleoside triphosphate (R00428, EC 3.5.4.16). Catalysed by GTP cyclohydrolase IA: THTE_2018.
2) Formamidopyrimidine nucleoside triphosphate <=> 2,5-Diaminopyrimidine nucleoside triphosphate. Formamidopyrimidine nucleoside triphosphate + H2O <=> 2,5-Diaminopyrimidine nucleoside triphosphate + Formate (R05046, EC 3.5.4.16). Catalysed by GTP cyclohydrolase IA: THTE_2018.
3) 2,5-Diaminopyrimidine nucleoside triphosphate <=> 2,5-Diamino-6-(5'-triphosphoryl-3',4'-trihydroxy-2'-oxopentyl)-amino-4-oxopyrimidine (R05048, EC 3.5.4.16). Catalysed by GTP cyclohydrolase IA: THTE_2018.
4) 2,5-Diamino-6-(5'-triphosphoryl-3',4'-trihydroxy-2'-oxopentyl)-amino-4-oxopyrimidine <=> 7,8-Dihydroneopterin 3'-triphosphate. 7,8-Dihydroneopterin 3'-triphosphate + H2O <=> 2,5-Diamino-6-(5'-triphosphoryl-3',4'-trihydroxy-2'-oxopentyl)-amino-4-oxopyrimidine (R04639, EC 3.5.4.16). Catalysed by GTP cyclohydrolase IA: THTE_2018.
5) 7,8-Dihydroneopterin 3'-triphosphate <=> 6-Carboxy-5,6,7,8-tetrahydropterin. 7,8-Dihydroneopterin 3'-triphosphate + H2O <=> 6-Carboxy-5,6,7,8-tetrahydropterin + Acetaldehyde + Triphosphate (R09959, EC 4.1.2.50). Catalysed by 6-pyruvoyltetrahydropterin/6-carboxytetrahydropterin synthase: THTE_3393, THTE_4238.
6) 6-Carboxy-5,6,7,8-tetrahydropterin <=> 7-Carboxy-7-carbaguanine. 6-Carboxy-5,6,7,8-tetrahydropterin <=> 7-Carboxy-7-carbaguanine + Ammonia (R10002, EC 4.3.99.3). Catalysed by 7-carboxy-7-deazaguanine synthase: THTE_4464.
7) 7-Carboxy-7-carbaguanine <=> 7-Cyano-7-carbaguanine. 2 ATP + Ammonia + 7-Carboxy-7-carbaguanine <=> 2 AMP + 2 Diphosphate + 7-Cyano-7-carbaguanine (R09978, EC 6.3.4.20). Catalysed by 7-cyano-7-deazaguanine synthase: THTE_4239, THTE_4463.
8) 7-Cyano-7-carbaguanine <=> 7-Aminomethyl-7-carbaguanine. 7-Aminomethyl-7-carbaguanine + 2 NADP+ <=> 7-Cyano-7-carbaguanine + 2 NADPH + 2 H+ (R07605, EC 1.7.1.13). Catalysed by 7-cyano-7-deazaguanine reductase: THTE_4462.

Shikimate pathway, phosphoenolpyruvate + erythrose-4P => chorismate (module M00022, complete in this genome)
1) Phosphoenolpyruvate + D-Erythrose 4-phosphate <=> 2-Dehydro-3-deoxy-D-arabino-heptonate 7-phosphate. Phosphoenolpyruvate + D-Erythrose 4-phosphate + H2O <=> 2-Dehydro-3-deoxy-D-arabino-heptonate 7-phosphate + Orthophosphate (R01826, EC 2.5.1.54). Catalysed by 3-deoxy-7-phosphoheptulonate synthase: THTE_2211.
2) 2-Dehydro-3-deoxy-D-arabino-heptonate 7-phosphate <=> 3-Dehydroquinate. 2-Dehydro-3-deoxy-D-arabino-heptonate 7-phosphate <=> 3-Dehydroquinate + Orthophosphate (R03083, EC 4.2.3.4). Catalysed by 3-dehydroquinate synthase: THTE_2615.
3) 3-Dehydroquinate <=> 3-Dehydroshikimate. 3-Dehydroquinate <=> 3-Dehydroshikimate + H2O (R03084, EC 4.2.1.10). Catalysed by 3-dehydroquinate dehydratase / shikimate dehydrogenase: THTE_4188.
4) 3-Dehydroshikimate <=> Shikimate. Shikimate + NADP+ <=> 3-Dehydroshikimate + NADPH + H+ (R02413, EC 1.1.1.25). Catalysed by 3-dehydroquinate dehydratase / shikimate dehydrogenase: THTE_4188.
5) Shikimate <=> Shikimate 3-phosphate. ATP + Shikimate <=> ADP + Shikimate 3-phosphate (R02412, EC 2.7.1.71). Catalysed by shikimate kinase: THTE_0601.
6) Shikimate 3-phosphate <=> 5-O-(1-Carboxyvinyl)-3-phosphoshikimate. Phosphoenolpyruvate + Shikimate 3-phosphate <=> Orthophosphate + 5-O-(1-Carboxyvinyl)-3-phosphoshikimate (R03460, EC 2.5.1.19). Catalysed by 3-phosphoshikimate 1-carboxyvinyltransferase: THTE_0359.
7) 5-O-(1-Carboxyvinyl)-3-phosphoshikimate <=> Chorismate. 5-O-(1-Carboxyvinyl)-3-phosphoshikimate <=> Chorismate + Orthophosphate (R01714, EC 4.2.3.5). Catalysed by chorismate synthase: THTE_3797.

Tryptophan biosynthesis, chorismate => tryptophan (module M00023, complete in this genome)
1) Chorismate <=> Anthranilate. Chorismate + Ammonia <=> Anthranilate + Pyruvate + H2O (R00985, EC 4.1.3.27). Catalysed by anthranilate synthase component I: THTE_2218; anthranilate synthase component II: THTE_2551. Alternatively: Chorismate + L-Glutamine <=> Anthranilate + Pyruvate + L-Glutamate (R00986, EC 4.1.3.27). Catalysed by anthranilate synthase component I: THTE_2218; anthranilate synthase component II: THTE_2551.
2) Anthranilate <=> N-(5-Phospho-D-ribosyl)anthranilate. N-(5-Phospho-D-ribosyl)anthranilate + Diphosphate <=> Anthranilate + 5-Phospho-alpha-D-ribose 1-diphosphate (R01073, EC 2.4.2.18). Catalysed by anthranilate phosphoribosyltransferase: THTE_0574.
3) N-(5-Phospho-D-ribosyl)anthranilate <=> 1-(2-Carboxyphenylamino)-1-deoxy-D-ribulose 5-phosphate (R03509, EC 5.3.1.24). Catalysed by phosphoribosylanthranilate isomerase: THTE_2773.
4) 1-(2-Carboxyphenylamino)-1-deoxy-D-ribulose 5-phosphate <=> Indoleglycerol phosphate. 1-(2-Carboxyphenylamino)-1-deoxy-D-ribulose 5-phosphate <=> Indoleglycerol phosphate + CO2 + H2O (R03508, EC 4.1.1.48). Catalysed by indole-3-glycerol phosphate synthase: THTE_3112.
5) Indoleglycerol phosphate <=> L-Tryptophan. L-Serine + Indoleglycerol phosphate <=> L-Tryptophan + D-Glyceraldehyde 3-phosphate + H2O (R02722, EC 4.2.1.20). Catalysed by tryptophan synthase alpha chain: THTE_2540; tryptophan synthase beta chain: THTE_2539; tryptophan synthase beta chain: THTE_2823.

Lycopene biosynthesis, geranylgeranyl-PP => lycopene (module M00097, complete in this genome)
1) Geranylgeranyl diphosphate <=> Prephytoene diphosphate. 2 Geranylgeranyl diphosphate <=> Diphosphate + Prephytoene diphosphate (R02065, EC 2.5.1.32). Catalysed by 15-cis-phytoene synthase: THTE_3981.
2) Prephytoene diphosphate <=> 15-cis-Phytoene. Prephytoene diphosphate <=> Diphosphate + 15-cis-Phytoene (R04218, EC 2.5.1.32). Catalysed by 15-cis-phytoene synthase: THTE_3981.
3) 15-cis-Phytoene <=> 15,9'-dicis-Phytofluene. Reaction R09653. No gene is listed for this step.
4) 15,9'-dicis-Phytofluene <=> 9,15,9'-tricis-zeta-Carotene. Reaction R09654. No gene is listed for this step.
5) 9,15,9'-tricis-zeta-Carotene <=> 9,9'-dicis-zeta-Carotene. Reaction R09655. No gene is listed for this step.
6) 9,9'-dicis-zeta-Carotene <=> 7,9,9'-tricis-Neurosporene. Reaction R09656. No gene is listed for this step.
7) 7,9,9'-tricis-Neurosporene <=> 7,9,7',9'-tetracis-Lycopene. Reaction R09658. No gene is listed for this step.
8) 7,9,7',9'-tetracis-Lycopene <=> Lycopene. Reaction R07512. No gene is listed for this step.
9) From the product of step 2: 15-cis-Phytoene <=> all-trans-Phytofluene. 15-cis-Phytoene + Acceptor <=> all-trans-Phytofluene + Reduced acceptor (R09692, EC 1.3.99.28, 1.3.99.29, 1.3.99.31). Catalysed by phytoene desaturase: THTE_0551.
10) all-trans-Phytofluene <=> all-trans-zeta-Carotene. all-trans-Phytofluene + Acceptor <=> all-trans-zeta-Carotene + Reduced acceptor (R04787, EC 1.3.99.28, 1.3.99.29, 1.3.99.31). Catalysed by phytoene desaturase: THTE_0551.
11) all-trans-zeta-Carotene <=> all-trans-Neurosporene. all-trans-zeta-Carotene + Reduced acceptor + Oxygen <=> all-trans-Neurosporene + 2 H2O + Acceptor (R04798, EC 1.3.99.26, 1.3.99.28, 1.3.99.31). Catalysed by phytoene desaturase: THTE_0551.
12) all-trans-Neurosporene <=> Lycopene. all-trans-Neurosporene + Reduced acceptor + Oxygen <=> Lycopene + Acceptor + 2 H2O (R04800, EC 1.3.99.26, 1.3.99.31). Catalysed by phytoene desaturase: THTE_0551.

Ornithine biosynthesis, glutamate => ornithine (module M00028, complete in this genome)
1) L-Glutamate <=> N-Acetyl-L-glutamate. Acetyl-CoA + L-Glutamate <=> CoA + N-Acetyl-L-glutamate (R00259, EC 2.3.1.1). Catalysed by glutamate N-acetyltransferase / amino-acid N-acetyltransferase: THTE_4452.
2) N-Acetyl-L-glutamate <=> N-Acetyl-L-glutamate 5-phosphate. ATP + N-Acetyl-L-glutamate <=> ADP + N-Acetyl-L-glutamate 5-phosphate (R02649, EC 2.7.2.8). Catalysed by acetylglutamate kinase: THTE_0903.
3) N-Acetyl-L-glutamate 5-phosphate <=> N-Acetyl-L-glutamate 5-semialdehyde. N-Acetyl-L-glutamate 5-semialdehyde + Orthophosphate + NADP+ <=> N-Acetyl-L-glutamate 5-phosphate + NADPH + H+ (R03443, EC 1.2.1.38). Catalysed by N-acetyl-gamma-glutamyl-phosphate reductase: THTE_4453.
4) N-Acetyl-L-glutamate 5-semialdehyde <=> N-Acetylornithine. N-Acetylornithine + 2-Oxoglutarate <=> N-Acetyl-L-glutamate 5-semialdehyde + L-Glutamate (R02283, EC 2.6.1.11). Catalysed by acetylornithine/N-succinyldiaminopimelate aminotransferase: THTE_0905.
5) N-Acetylornithine <=> L-Ornithine. N-Acetylornithine + L-Glutamate <=> L-Ornithine + N-Acetyl-L-glutamate (R02282, EC 2.3.1.35). Catalysed by glutamate N-acetyltransferase / amino-acid N-acetyltransferase: THTE_4452.

Guanine ribonucleotide biosynthesis, IMP => GDP,GTP (module M00050, complete in this genome)
1) IMP <=> Xanthosine 5'-phosphate. IMP + NAD+ + H2O <=> Xanthosine 5'-phosphate + NADH + H+ (R01130, EC 1.1.1.205). Catalysed by IMP dehydrogenase: THTE_1196.
